Pantothenate and CoA biosynthesis in an organism or community that the file does not name
Subsystem of 2015_03_02_model (marichards/methanococcus), a genome-scale metabolic model of an organism or community that the file does not name. It holds 11 reactions and 9 genes.
The model file names no subsystems; reactions are grouped by the subsystem or pathway that their identifiers have in BiGG, VMH, KEGG or MetaCyc, so a group may be only a fragment of its pathway.

- ATP + PAN <=> ADP + 4-phosphopantothenate in the cytosol. ATP:pantothenate 4'-phosphotransferase (EC 2.7.1.33), encoded by mmp0398.
- CTP + L-Cysteine + 4-phosphopantothenate => CMP + PPi + R-4'-Phosphopantothenoyl-L-cysteine in the cytosol. phosphopantothenate-cysteine ligase (EC 6.3.2.5), encoded by mmp0204 or mmp1606.
- H + R-4'-Phosphopantothenoyl-L-cysteine => CO2 + Phosphopantetheine in the cytosol. N-[(R)-4'-Phosphopantothenoyl]-L-cysteine carboxy-lyase (EC 4.1.1.36), encoded by (mmp0204 or mmp1606) and (mmp0204 or mmp1606).
- ATP + Phosphopantetheine <=> PPi + Dephospho-CoA in the cytosol. ATP:pantetheine-4'-phosphate adenylyltransferase (EC 2.7.7.3), encoded by mmp1093.
- ATP + Dephospho-CoA => CoA + ADP in the cytosol. ATP:dephospho-CoA 3'-phosphotransferase (EC 2.7.1.24), encoded by mmp1071 or mmp1282.
- ATP + L-Cysteine + 4-phosphopantothenate => PPi + R-4'-Phosphopantothenoyl-L-cysteine + AMP in the cytosol. (R)-4'-Phosphopantothenate:L-cysteine ligase (EC 6.3.2.5), encoded by mmp0204 or mmp1606.
- H + NADPH + ALCTT <=> NADP + 2_3-Dihydroxy-isovalerate in the cytosol. 2,3-Dihydroxy-3-methylbutanoate:NADP+ oxidoreductase (isomerizing) (EC 1.1.1.86), encoded by mmp0654.
- 2_3-Dihydroxy-isovalerate => H2O + 3-Methyl-2-oxobutanoate in the cytosol. 2,3-Dihydroxy-3-methylbutanoate hydro-lyase (EC 4.2.1.9), encoded by mmp0318.
- H2O + 3-Methyl-2-oxobutanoate + 5-10-Methylenetetrahydrofolate => 2-Dehydropantoate + Tetrahydrofolate in the cytosol. 5,10-Methylenetetrahydrofolate:3-methyl-2-oxobutanoate (EC 2.1.2.11), no gene assigned.
- NADP + Pantoate <=> H + NADPH + 2-Dehydropantoate in the cytosol. (R)-Pantoate:NADP+ 2-oxidoreductase (EC 1.1.1.169), encoded by mmp0672 or mmp0654.
- CoA + apo-ACP => ACP + Adenosine_3-5-bisphosphate in the cytosol. CoA:apo-[acyl-carrier-protein] pantetheinephosphotransferase (EC 2.7.8.7), no gene assigned.